Phenylalanine, tyrosine and tryptophan biosynthesis in Roseibacillus sp.
Subsystem of 2024856.0 (lanl/friendlyNets), a genome-scale metabolic model of Roseibacillus sp.. It holds 17 reactions and 16 genes.
The model file names no subsystems; reactions are grouped by the subsystem or pathway that their identifiers have in BiGG, VMH, KEGG or MetaCyc, so a group may be only a fragment of its pathway.

- Shikimate + ATP => 3-phosphoshikimate + ADP + H+ in the cytosol. ATP:shikimate 3-phosphotransferase (EC 2.7.1.71), encoded by MCH2065540.1.
- Phosphoenolpyruvate + 3-phosphoshikimate <=> Phosphate + 5-O--1-Carboxyvinyl-3-phosphoshikimate in the cytosol. Phosphoenolpyruvate:3-phosphoshikimate 5-O-(1-carboxyvinyl)-transferase (EC 2.5.1.19), encoded by MCH2062383.1.
- 5-O--1-Carboxyvinyl-3-phosphoshikimate => Phosphate + Chorismate in the cytosol. 5-O-(1-Carboxyvinyl)-3-phosphoshikimate phosphate-lyase (chorismate-forming) (EC 4.2.3.5), encoded by MCH2062781.1.
- L-Glutamine + Chorismate => Anthranilate + Pyruvate + L-Glutamate + H+ in the cytosol. Chorismate pyruvate-lyase (amino-accepting) (EC 4.1.3.27), encoded by MCH2063076.1 and MCH2063075.1.
- Anthranilate + PRPP => PPi + H+ + N-5-phosphoribosyl-anthranilate in the cytosol. N-(5-Phospho-D-ribosyl)anthranilate:pyrophosphate phosphoribosyl-transferase (EC 2.4.2.18), encoded by MCH2062407.1.
- N-5-phosphoribosyl-anthranilate <=> 1-(2-carboxyphenylamino)-1-deoxyribulose 5-phosphate in the cytosol. N-(5-Phospho-beta-D-ribosyl)anthranilate ketol-isomerase (EC 5.3.1.24), encoded by MCH2064788.1.
- H+ + 1-(2-carboxyphenylamino)-1-deoxyribulose 5-phosphate => H2O + CO2 + Indoleglycerol phosphate in the cytosol. 1-(2-Carboxyphenylamino)-1-deoxy-D-ribulose-5-phosphate carboxy-lyase(cyclizing) (EC 4.1.1.48), encoded by MCH2063592.1.
- Indoleglycerol phosphate <=> Glyceraldehyde3-phosphate + indol in the cytosol. (1S,2R)-1-C-(indol-3-yl)glycerol 3-phosphate D-glyceraldehyde-3-phosphate-lyase (EC 4.1.2.8, 4.2.1.20), encoded by MCH2064127.1 and MCH2062108.1.
- L-Serine + indol => L-Tryptophan + H2O in the cytosol. L-serine hydro-lyase (adding indole; L-tryptophan-forming) (EC 4.2.1.122, 4.2.1.20), encoded by MCH2064127.1 and MCH2062108.1.
- Chorismate => Prephenate in the cytosol. Chorismate pyruvatemutase (EC 5.4.99.5), encoded by MCH2063565.1 or MCH2063565.1.
- Prephenate + NAD => p-hydroxyphenylpyruvate + NADH + CO2 in the cytosol. Prephenate:NAD+ oxidoreductase(decarboxylating) (EC 1.3.1.12), encoded by MCH2062383.1.
- H+ + Prephenate => Phenylpyruvate + H2O + CO2 in the cytosol. prephenate hydro-lyase (decarboxylating; phenylpyruvate-forming) (EC 4.2.1.51, 4.2.1.91), encoded by MCH2063565.1 or MCH2063565.1.
- NH3 + Chorismate => H2O + Pyruvate + H+ + Anthranilate in the cytosol. chorismate pyruvate-lyase (amino-accepting; anthranilate-forming) (EC 4.1.3.27), encoded by MCH2063076.1 and MCH2063075.1.
- NADP + Shikimate <=> 3-Dehydroshikimate + NADPH + H+ in the cytosol. Shikimate:NADP+ 3-oxidoreductase (EC 1.1.1.25, 1.1.1.282), encoded by MCH2064492.1.
- H2O + Phosphoenolpyruvate + D-Erythrose4-phosphate => Phosphate + DAHP in the cytosol. Phosphoenolpyruvate:D-erythrose-4-phosphate C-(1-carboxyvinyl)transferase (phosphate hydrolysing, 2-carboxy-2-oxoethyl-forming) (EC 2.5.1.54, 4.1.2.15), encoded by MCH2062112.1 or MCH2065174.1.
- DAHP => 5-Dehydroquinate + Phosphate in the cytosol. 2-Dehydro-3-deoxy-D-arabino-heptonate 7-phosphate phosphate-lyase (cyclyzing) (EC 4.2.3.4), encoded by MCH2062765.1 or MCH2063727.1.
- 5-Dehydroquinate => H2O + 3-Dehydroshikimate in the cytosol. 3-Dehydroquinate hydro-lyase (EC 4.2.1.10), no gene assigned.